One subsystem of Model Exported from COBRA Toolbox (hongzhonglu/yeast_GEM_multi_omics_analysis), a genome-scale metabolic model of Saccharomyces cerevisiae S288C: 21 reactions and 6 genes.

reaction | equation | compartment | EC | gene rule | PMID
peroxisomal acyl-CoA thioesterase | H2O + stearoyl-CoA => CoA + H+ + stearate | cytoplasm | - | TES1 | -
elongase I (3-oxotetradecanoyl-CoA) | lauroyl-CoA + malonyl-CoA + H+ => CO2 + CoA + 3-oxotetradecanoyl-CoA | cytoplasm | - | ELO1 | -
B-ketoacyl-CoA reductase (3-hydroxyoctadecanoyl-CoA) | H+ + 3-oxooctadecanoyl-CoA + NADPH => NADP(+) + 3-hydroxyoctadecanoyl-CoA | cytoplasm | - | IFA38 | -
B-hydroxyacyl-CoA dehydratase (trans-octadec-2-enoyl-CoA) | 3-hydroxyoctadecanoyl-CoA <=> H2O + trans-octadec-2-enoyl-CoA | cytoplasm | - | PHS1 | -
trans-2-enoyl-CoA reductase (n-C18:0CoA) | H+ + NADPH + trans-octadec-2-enoyl-CoA => stearoyl-CoA + NADP(+) | cytoplasm | - | TSC13 | -
stearoyl-CoA desaturase (n-C18:0CoA -> n-C18:1CoA), ER membrane | H+ + stearoyl-CoA + oxygen + NADH => 2 H2O + NAD + oleoyl-CoA | cytoplasm | - | OLE1 | -
B-hydroxyacyl-CoA dehydratase (trans-tetradec-2-enoyl-CoA) | (S)-3-hydroxytetradecanoyl-CoA <=> H2O + trans-tetradec-2-enoyl-CoA | cytoplasm | - | PHS1 | -
trans-2-enoyl-CoA reductase (n-C14:0CoA) | H+ + NADPH + trans-tetradec-2-enoyl-CoA => myristoyl-CoA + NADP(+) | cytoplasm | - | TSC13 | -
elongase I (3-oxopalmitoyl-CoA) | malonyl-CoA + H+ + myristoyl-CoA => CO2 + CoA + 3-oxopalmitoyl-CoA | cytoplasm | - | ELO1 | -
B-hydroxyacyl-CoA dehydratase (trans-hexadec-2-enoyl-CoA) | (S)-3-hydroxypalmitoyl-CoA <=> H2O + trans-hexadec-2-enoyl-CoA | cytoplasm | - | PHS1 | -
trans-2-enoyl-CoA reductase (n-C16:0CoA) | H+ + NADPH + trans-hexadec-2-enoyl-CoA => palmitoyl-CoA + NADP(+) | cytoplasm | - | TSC13 | -
palmitoyl-CoA desaturase (n-C16:0CoA -> n-C16:1CoA), ER membrane | H+ + palmitoyl-CoA + oxygen + NADH => 2 H2O + palmitoleoyl-CoA(4-) + NAD | cytoplasm | - | OLE1 | -
B-hydroxyacyl-CoA dehydratase (trans-icos-2-enoyl-CoA) | 3-hydroxyicosanoyl-CoA <=> H2O + trans-icos-2-enoyl-CoA | cytoplasm | - | PHS1 | -
trans-2-enoyl-CoA reductase (n-C20:0CoA) | H+ + NADPH + trans-icos-2-enoyl-CoA => icosanoyl-CoA + NADP(+) | cytoplasm | - | TSC13 | -
B-hydroxyacyl-CoA dehydratase (trans-docos-2-enoyl-CoA) | 3-hydroxydocosanoyl-CoA <=> H2O + trans-docos-2-enoyl-CoA | cytoplasm | - | PHS1 | -
trans-2-enoyl-CoA reductase (n-C22:0CoA) | H+ + NADPH + trans-docos-2-enoyl-CoA => docosanoyl-CoA + NADP(+) | cytoplasm | - | TSC13 | -
B-hydroxyacyl-CoA dehydratase (trans-tetracos-2-enoyl-CoA) | 3-hydroxytetracosanoyl-CoA => H2O + trans-tetracos-2-enoyl-CoA | cytoplasm | - | PHS1 | -
trans-2-enoyl-CoA reductase (n-C24:0CoA) | H+ + NADPH + trans-tetracos-2-enoyl-CoA => tetracosanoyl-CoA + NADP(+) | cytoplasm | - | TSC13 | -
B-hydroxyacyl-CoA dehydratase (trans-hexacos-2-enoyl-CoA) | (S)-3-hydroxyhexacosanoyl-CoA <=> H2O + trans-hexacos-2-enoyl-CoA | cytoplasm | - | PHS1 | -
trans-2-enoyl-CoA reductase (n-C26:0CoA) | H+ + NADPH + trans-hexacos-2-enoyl-CoA => NADP(+) + hexacosanoyl-CoA | cytoplasm | - | TSC13 | -
palmitoyl-CoA hydrolase | H2O + trans-2,cis-9-octadecadienoyl-CoA => CoA + H+ + (9Z,12Z)-octadecadienoate | cytoplasm | - | - | -

Subsystem: Biosynthesis of unsaturated fatty acids